One subsystem of AGORA2 Salmonella enterica subsp enterica serovar Heidelberg str 41579, a genome-scale metabolic model of Salmonella enterica subsp enterica serovar Heidelberg str 41579, version 2.01: 6 reactions and 9 genes.

1. D-arabino-3-Hexulose 6-phosphate formaldehyde-lyase, EC 4.1.2.43
   formaldehyde + D-ribulose 5-phosphate(2-) <-> D-arabino-6-Phospho-hex-3-ulose  (cytosol)
   Genes: SEEH1579_RS32805

2. 6-phospho-3-hexuloisomerase, EC 5.3.1.27
   D-arabino-6-Phospho-hex-3-ulose <-> D-Fructose 6-phosphate  (cytosol)
   Genes: (WP_000116120.1 or SEEH1579_RS32800 or SEEH1579_RS44205) or (SEEH1579_RS42455 or WP_001149561.1)

3. alpha,beta-Dihydroxyethyl-TPP:formaldehyde glycolaldehydetransferase
   alpha,beta-Dihydroxyethyl-ThDP + formaldehyde <-> glycerone + H+ + Thiamine diphosphate  (cytosol)
   Genes: WP_000006788.1

4. D-Xylulose-5-phosphate:formaldehyde glycolaldehydetransferase
   formaldehyde + D-xylulose 5-phosphate(2-) <-> glycerone + Glyceraldehyde 3-phosphate  (cytosol)
   Genes: WP_000006788.1

5. formaldehyde dehydrogenase, EC 1.1.1, 1.1.1.284
   hydroxymethylglutathione + NAD+ <-> S-formylglutathionate(1-) + H+ + NADH  (cytosol)
   Genes: SEEH1579_RS36425

6. S-(hydroxymethyl)glutathione:NADP+ oxidoreductase, EC 1.1.1.284
   S-(hydroxymethyl)glutathione(1-) + NADP+ <-> S-formylglutathionate(1-) + H+ + NADPH  (cytosol)
   Genes: WP_000646109.1 or SEEH1579_RS36425

Subsystem: Methane metabolism